Path2Models BMID000000142657: Glutathione metabolism
Organism: Ehrlichia ruminantium (strain Welgevonden)
6 reactions and 5 genes.
The model assigns no subsystems; reactions are grouped by the KEGG pathway of their KEGG reaction, so a group may be only a fragment of its pathway. Arrows are two-way because the pipeline did not curate directions.

1. Isocitrate:NADP+ oxidoreductase (decarboxylating) (MNXR31729_i), EC 1.1.1.42
   CO(2) + 2-oxoglutarate + NADPH ⇌ NADP(+) + isocitrate(3-)  (intracellular)
   Genes: ERWE_CDS_09040

2. RX:glutathione R-transferase (MNXR51629_i), EC 2.5.1.18
   hexyl group + R-S-Glutathione ⇌ glutathione + RX  (intracellular)
   Genes: ERWE_CDS_02570

3. gamma-L-glutamyl-L-cysteine:glycine ligase (ADP-forming) (MNXR2832_i), EC 6.3.2.3
   H(+) + glutathione + ADP + phosphate ⇌ glycine + ATP + L-gamma-glutamyl-L-cysteinate(1-)  (intracellular)
   Genes: ERWE_CDS_06960

4. L-glutamate:L-cysteine gamma-ligase (ADP-forming) (MNXR32879_i), EC 6.3.2.2
   H(+) + L-gamma-glutamyl-L-cysteinate(1-) + ADP + phosphate ⇌ ATP + L-cysteine zwitterion + L-glutamate  (intracellular)
   Genes: ERWE_CDS_00700

5. L-cysteinylglycine dipeptidase (MNXR718_i), EC 3.4.11.1, 3.4.11.2, 3.4.11.23, 3.4.13.-, 3.4.13.18, 3.4.13.3
   H2O + L-cysteinylglycine ⇌ glycine + L-cysteine zwitterion  (intracellular)
   Genes: ERWE_CDS_06690

6. R04951 (MNXR15854_i), EC 3.4.11.1, 3.4.11.2, 3.4.11.23, 3.4.13.-
   H2O + R-S-Cysteinylglycine ⇌ S-alkyl-L-cysteine + glycine  (intracellular)
   Genes: ERWE_CDS_06690